Geraniol degradation in Shewanella piezotolerans (strain WP3 / JCM 13877)
Subsystem of Path2Models BMID000000140839, a genome-scale metabolic model of Shewanella piezotolerans (strain WP3 / JCM 13877). It holds 5 reactions and 5 genes.
The model assigns no subsystems; reactions are grouped by the KEGG pathway of their KEGG reaction, so a group may be only a fragment of its pathway. Arrows are two-way because the pipeline did not curate directions.

1. 3-methylcrotonyl-CoA:acetyl-CoA C-acyltransferase (MNXR17834_i), EC 2.3.1.16
   CoA + 5-methyl-3-oxo-4-hexenoyl-CoA <=> acetyl-CoA(4-) + 3-methylbut-2-enoyl-CoA  (intracellular)
   Genes: swp_0034 or swp_3140
   KEGG R08095

2. 7-methyl-3-oxo-6-octenoyl-CoA:acetyl-CoA C-acyltransferase (MNXR60653_i), EC 2.3.1.-, 2.3.1.16
   CoA + 7-methyl-3-oxooct-6-enoyl-CoA OK <=> acetyl-CoA(4-) + 5-methylhex-4-enoyl-CoA  (intracellular)
   Genes: swp_0034 or swp_3140
   KEGG R08091

3. 3-hydroxy-5-methylhex-4-enoyl-CoA:NAD+ oxidoreductase (MNXR17833_i), EC 1.1.1.35
   H(+) + NADH(2-) + 5-methyl-3-oxo-4-hexenoyl-CoA <=> 3-hydroxy-5-methylhex-4-enoyl-CoA + NAD(+)  (intracellular)
   Genes: swp_0035 or swp_3139
   KEGG R08094

4. 3-hydroxy-5-methylhex-4-enoyl-CoA hydro-lyase (MNXR17832_i), EC 4.2.1.-, 4.2.1.17
   H2O + (2E)-5-methylhexa-2,4-dienoyl-CoA <=> 3-hydroxy-5-methylhex-4-enoyl-CoA  (intracellular)
   Genes: swp_0035 or swp_3139
   KEGG R08093

5. 3-hydroxy-3-(4-methylpent-3-en-1-yl)glutaryl-CoA acetate-lyase (7-methyl-3-oxooct-6-enoyl-CoA-forming) (MNXR56735_i), EC 4.1.3.26, 4.1.3.4
   4 H(+) + acetate + 7-methyl-3-oxooct-6-enoyl-CoA OK <=> 4 H(+) + 3-hydroxy-3-(4-methylpent-3-en-1-yl)glutaryl-CoA(5-)  (intracellular)
   Genes: swp_3448
   KEGG R08090

Genes: swp_0034, swp_3140, swp_0035, swp_3139, swp_3448